AGORA2 Veillonella sp HPA0037: Galactose metabolism
Organism: Veillonella sp HPA0037
3 reactions and 3 genes.

1. Galactose-1-Phosphate Uridylyltransferase, EC 2.7.7.10, 2.7.7.64
   D-galactopyranose 1-phosphate + H+ + UTP <=> Diphosphate + UDP-D-galactose(2-)  (cytosol)
   Genes: HMPREF1477_RS07135

2. UDPglucose 4-Epimerase, EC 5.1.3.2
   UDPglucose <=> UDP-D-galactose(2-)  (cytosol)
   Genes: HMPREF1477_RS00280

3. UTP-Glucose-1-Phosphate Uridylyltransferase, EC 2.7.7.9
   D-Glucose 1-phosphate + H+ + UTP <=> Diphosphate + UDPglucose  (cytosol)
   Genes: HMPREF1477_RS00240